Reactions with no subsystem in Firmicutes bacterium CAG:341 (metagenomic species pangenome msp_0709) (part 3 of 3)
Subsystem of Gut microbiome atlas model msp_0709, a genome-scale metabolic model of Firmicutes bacterium CAG:341 (metagenomic species pangenome msp_0709). It holds 450 reactions.

304. rxn07059, EC 3.5.3.5, 3.5.3.6, 3.5.3.9, 3.5.3.12, 3.5.3.13
   NH3 + Amide → H2O + H+ + Amidines  (cytosol)

305. rxn07846, EC 4.6.1.-
   2 GTP ⇌ 2 PPi + cdiGMP  (cytosol)

306. 3-oxoacyl-[acyl-carrier-protein] reductase (n-C12:1) (rxn07987), EC 1.1.1.100
   NADPH + H+ + 3-oxo-cis-dodec-5-enoyl-[acyl-carrier protein] → NADP + (R)-3-hydroxy-cis-dodec-5-enoyl-[acyl-carrier protein]  (cytosol)

307. 3-oxoacyl-[acyl-carrier-protein] reductase (n-C14:1) (rxn07989), EC 1.1.1.100
   NADPH + H+ + 3-oxo-cis-myristol-7-eoyl-[acyl-carrier protein] → NADP + (R)-3-hydroxy-cis-myristol-7-eoyl-[acyl-carrier protein]  (cytosol)

308. 3-oxoacyl-[acyl-carrier-protein] reductase (n-C16:1) (rxn07991), EC 1.1.1.100
   NADPH + H+ + 3-oxo-cis-palm-9-eoyl-[acyl-carrier protein] → NADP + (R)-3-hydroxy-cis-palm-9-eoyl-[acyl-carrier protein]  (cytosol)

309. 3-oxoacyl-[acyl-carrier-protein] reductase (n-C18:0) (rxn07992), EC 1.1.1.100
   NADPH + H+ + 3-Oxooctadecanoyl-[acyl-carrier protein] → NADP + R-3-Hydroxyoctadecanoyl-acyl-carrierprotein-  (cytosol)

310. 3-oxoacyl-[acyl-carrier-protein] reductase (n-C18:1) (rxn07993), EC 1.1.1.100
   NADPH + H+ + 3-oxo-cis-vacc-11-enoyl-[acyl-carrier protein] → NADP + (R)-3-hydroxy-cis-vacc-11-enoyl-[acyl-carrier protein]  (cytosol)

311. 3-oxoacyl-[acyl-carrier-protein] reductase (n-C4:0) (rxn07994), EC 1.1.1.100
   NADPH + H+ + Acetoacetyl-ACP → NADP + (R)-3-Hydroxyacyl-[acyl-carrier protein]  (cytosol)

312. Biotin synthase (rxn08180), EC 2.8.1.6
   S-Adenosyl-L-methionine + S + Dethiobiotin → L-Methionine + H+ + BIOT + 5'-Deoxyadenosine  (cytosol)

313. diacylglycerol kinase (n-C12:0) (rxn08294), EC 2.7.1.107
   ATP + 1,2-Diacyl-sn-glycerol didodecanoyl → ADP + 1,2-didodecanoyl-sn-glycerol 3-phosphate  (cytosol)

314. diacylglycerol kinase (n-C14:0) (rxn08295), EC 2.7.1.107
   ATP + 1,2-Diacyl-sn-glycerol ditetradecanoyl → ADP + 1,2-ditetradecanoyl-sn-glycerol 3-phosphate  (cytosol)

315. diacylglycerol kinase (n-C14:1) (rxn08296), EC 2.7.1.107
   ATP + 1,2-Diacyl-sn-glycerol ditetradec-7-enoyl → ADP + 1,2-ditetradec-7-enoyl-sn-glycerol 3-phosphate  (cytosol)

316. diacylglycerol kinase (n-C16:0) (rxn08297), EC 2.7.1.107
   ATP + 1,2-Diacyl-sn-glycerol dihexadecanoyl → ADP + 1,2-dihexadecanoyl-sn-glycerol 3-phosphate  (cytosol)

317. diacylglycerol kinase (n-C16:1) (rxn08298), EC 2.7.1.107
   ATP + 1,2-Diacyl-sn-glycerol dihexadec-9-enoyl → ADP + 1,2-dihexadec-9-enoyl-sn-glycerol 3-phosphate  (cytosol)

318. diacylglycerol kinase (n-C18:0) (rxn08299), EC 2.7.1.107
   ATP + 1,2-Diacyl-sn-glycerol dioctadecanoyl → ADP + 1,2-dioctadecanoyl-sn-glycerol 3-phosphate  (cytosol)

319. diacylglycerol kinase (n-C18:1) (rxn08300), EC 2.7.1.107
   ATP + 1,2-Diacyl-sn-glycerol dioctadec-11-enoyl → ADP + 1,2-dioctadec-11-enoyl-sn-glycerol 3-phosphate  (cytosol)

320. 3-hydroxyacyl-CoA dehydratase (3-hydroxyoctadecanoyl-CoA) (rxn08413), EC 4.2.1.17
   H2O + (2E)-Octadecenoyl-CoA → (S)-3-Hydroxyoctadecanoyl-CoA  (cytosol)

321. fatty-acid-CoA ligase (decanoate transport via vectoral Co-A coupling) (rxn08448), EC 6.2.1.3
   ATP + CoA + H+ + Decanoate → PPi + AMP + Decanoyl-CoA  (cytosol)

322. fatty-acid-CoA ligase (hexanoate transport via vectoral Co-A coupling) (rxn08456), EC 6.2.1.3
   ATP + CoA + H+ + Hexanoate → PPi + AMP + Hexanoyl-CoA  (cytosol)

323. fatty-acid-CoA ligase (octanoate transport via vectoral Co-A coupling) (rxn08457), EC 6.2.1.3
   ATP + CoA + H+ + octanoate → PPi + AMP + Octanoyl-CoA  (cytosol)

324. Glycerophosphodiester phosphodiesterase (Glycerophosphoserine) (rxn08668), EC 3.1.4.46
   H2O + Glycerophosphoserine → L-Serine + Glycerol-3-phosphate  (cytosol)

325. Lysophospholipase L1 (2-acylglycerophosphoethanolamine, n-C12:0) (periplasm) (rxn08803), EC 3.1.1.5
   H2O + 1-Acyl-sn-glycero-3-phosphoethanolamine dodecanoyl → H+ + Glycerophosphoethanolamine + ddca  (cytosol)

326. Lysophospholipase L1 (2-acylglycerophosphoethanolamine, n-C14:0) (periplasm) (rxn08804), EC 3.1.1.5
   H2O + 1-Acyl-sn-glycero-3-phosphoethanolamine tetradecanoyl → H+ + Glycerophosphoethanolamine + Myristic acid  (cytosol)

327. Lysophospholipase L1 (2-acylglycerophosphoethanolamine, n-C14:1) (periplasm) (rxn08805), EC 3.1.1.5
   H2O + 1-Acyl-sn-glycero-3-phosphoethanolamine tetradec-7-enoyl → H+ + Glycerophosphoethanolamine + tetradecenoate  (cytosol)

328. Lysophospholipase L1 (2-acylglycerophosphoethanolamine, n-C16:0) (periplasm) (rxn08806), EC 3.1.1.5
   H2O + 1-Acyl-sn-glycero-3-phosphoethanolamine hexadecanoyl → H+ + Palmitate + Glycerophosphoethanolamine  (cytosol)

329. Lysophospholipase L1 (2-acylglycerophosphoethanolamine, n-C16:1) (periplasm) (rxn08807), EC 3.1.1.5
   H2O + 1-Acyl-sn-glycero-3-phosphoethanolamine hexadec-9-enoyl → H+ + Glycerophosphoethanolamine + hexadecenoate  (cytosol)

330. Lysophospholipase L1 (2-acylglycerophosphoethanolamine, n-C18:0) (periplasm) (rxn08808), EC 3.1.1.5
   H2O + H+ + L-2-Lysophosphatidylethanolamine → Glycerophosphoethanolamine + ocdca  (cytosol)

331. Lysophospholipase L1 (2-acylglycerophosphoethanolamine, n-C18:1) (periplasm) (rxn08809), EC 3.1.1.5
   H2O + L-2-Lysophosphatidylethanolamine → H+ + Glycerophosphoethanolamine + octadecenoate  (cytosol)

332. Lysophospholipase L1 (2-acylglycerophosphoglycerol, n-C12:0) (periplasm) (rxn08810), EC 3.1.1.5
   H2O + 1-Acyl-sn-glycero-3-phosphoglycerol dodecanoyl → H+ + ddca + Glycerophosphoglycerol  (cytosol)

333. Glycerophosphodiester phosphodiesterase (Glycerophosphoglycerol) (rxn08669), EC 3.1.4.46
   H2O + Glycerophosphoglycerol → Glycerol-3-phosphate + Glycerol  (cytosol)

334. Lysophospholipase L1 (2-acylglycerophosphoglycerol, n-C14:0) (periplasm) (rxn08811), EC 3.1.1.5
   H2O + 1-Acyl-sn-glycero-3-phosphoglycerol tetradecanoyl → H+ + Glycerophosphoglycerol + Myristic acid  (cytosol)

335. Lysophospholipase L1 (2-acylglycerophosphoglycerol, n-C14:1) (periplasm) (rxn08812), EC 3.1.1.5
   H2O + 1-Acyl-sn-glycero-3-phosphoglycerol tetradec-7-enoyl → H+ + Glycerophosphoglycerol + tetradecenoate  (cytosol)

336. Lysophospholipase L1 (2-acylglycerophosphoglycerol, n-C16:0) (periplasm) (rxn08813), EC 3.1.1.5
   H2O + 1-Acyl-sn-glycero-3-phosphoglycerol hexadecanoyl → H+ + Palmitate + Glycerophosphoglycerol  (cytosol)

337. Lysophospholipase L1 (2-acylglycerophosphoglycerol, n-C16:1) (periplasm) (rxn08814), EC 3.1.1.5
   H2O + 1-Acyl-sn-glycero-3-phosphoglycerol hexadec-9-enoyl → H+ + Glycerophosphoglycerol + hexadecenoate  (cytosol)

338. Lysophospholipase L1 (2-acylglycerophosphoglycerol, n-C18:0) (periplasm) (rxn08815), EC 3.1.1.5
   H2O + 1-Acyl-sn-glycero-3-phosphoglycerol octadecanoyl → H+ + ocdca + Glycerophosphoglycerol  (cytosol)

339. Lysophospholipase L1 (2-acylglycerophosphoglycerol, n-C18:1) (periplasm) (rxn08816), EC 3.1.1.5
   H2O + 1-Acyl-sn-glycero-3-phosphoglycerol octadec-11-enoyl → H+ + Glycerophosphoglycerol + octadecenoate  (cytosol)

340. Lysophospholipase L2 (2-acylglycerophosphotidate, n-C12:0) (rxn08817), EC 3.1.1.5
   H2O + 2-dodecanoyl-sn-glycerol 3-phosphate → H+ + Glycerol-3-phosphate + ddca  (cytosol)

341. Lysophospholipase L2 (2-acylglycerophosphotidate, n-C14:0) (rxn08818), EC 3.1.1.5
   H2O + 2-tetradecanoyl-sn-glycerol 3-phosphate → H+ + Glycerol-3-phosphate + Myristic acid  (cytosol)

342. Lysophospholipase L2 (2-acylglycerophosphotidate, n-C14:1) (rxn08819), EC 3.1.1.5
   H2O + 2-tetradec-7-enoyl-sn-glycerol 3-phosphate → H+ + Glycerol-3-phosphate + tetradecenoate  (cytosol)

343. Lysophospholipase L2 (2-acylglycerophosphotidate, n-C16:0) (rxn08820), EC 3.1.1.5
   H2O + 2-hexadecanoyl-sn-glycerol 3-phosphate → H+ + Glycerol-3-phosphate + Palmitate  (cytosol)

344. Lysophospholipase L2 (2-acylglycerophosphotidate, n-C16:1) (rxn08821), EC 3.1.1.5
   H2O + 2-hexadec-9-enoyl-sn-glycerol 3-phosphate → H+ + Glycerol-3-phosphate + hexadecenoate  (cytosol)

345. Lysophospholipase L2 (2-acylglycerophosphotidate, n-C18:0) (rxn08822), EC 3.1.1.5
   H2O + 2-octadecanoyl-sn-glycerol 3-phosphate → H+ + Glycerol-3-phosphate + ocdca  (cytosol)

346. Lysophospholipase L2 (2-acylglycerophosphotidate, n-C18:1) (rxn08823), EC 3.1.1.5
   H2O + 2-octadec-11-enoyl-sn-glycerol 3-phosphate → H+ + Glycerol-3-phosphate + octadecenoate  (cytosol)

347. Lysophospholipase L2 (2-acylglycerophosphoethanolamine, n-C12:0) (rxn08838), EC 3.1.1.5
   H2O + 2-Acyl-sn-glycero-3-phosphoethanolamine dodecanoyl → H+ + Glycerophosphoethanolamine + ddca  (cytosol)

348. Lysophospholipase L2 (2-acylglycerophosphoethanolamine, n-C14:0) (rxn08839), EC 3.1.1.5
   H2O + 2-Acyl-sn-glycero-3-phosphoethanolamine tetradecanoyl → H+ + Glycerophosphoethanolamine + Myristic acid  (cytosol)

349. Lysophospholipase L2 (2-acylglycerophosphoethanolamine, n-C14:1) (rxn08840), EC 3.1.1.5
   H2O + 2-Acyl-sn-glycero-3-phosphoethanolamine tetradec-7-enoyl → H+ + Glycerophosphoethanolamine + tetradecenoate  (cytosol)

350. Lysophospholipase L2 (2-acylglycerophosphoethanolamine, n-C16:0) (rxn08841), EC 3.1.1.5
   H2O + 2-Acyl-sn-glycero-3-phosphoethanolamine (n-C16:0) → H+ + Palmitate + Glycerophosphoethanolamine  (cytosol)

351. Lysophospholipase L2 (2-acylglycerophosphoethanolamine, n-C16:1) (rxn08842), EC 3.1.1.5
   H2O + 2-Acyl-sn-glycero-3-phosphoethanolamine hexadec-9-enoyl → H+ + Glycerophosphoethanolamine + hexadecenoate  (cytosol)

352. Lysophospholipase L2 (2-acylglycerophosphoethanolamine, n-C18:0) (rxn08843), EC 3.1.1.5
   H2O + 2-Acyl-sn-glycero-3-phosphoethanolamine (n-C18:0) → H+ + Glycerophosphoethanolamine + ocdca  (cytosol)

353. Lysophospholipase L2 (2-acylglycerophosphoethanolamine, n-C18:1) (rxn08844), EC 3.1.1.5
   H2O + 2-Acyl-sn-glycero-3-phosphoethanolamine octadec-11-enoyl → H+ + Glycerophosphoethanolamine + octadecenoate  (cytosol)

354. Lysophospholipase L2 (2-acylglycerophosphoglycerol, n-C12:0) (rxn08845), EC 3.1.1.5
   H2O + 2-Acyl-sn-glycero-3-phosphoglycerol dodecanoyl → H+ + ddca + Glycerophosphoglycerol  (cytosol)

355. Lysophospholipase L2 (2-acylglycerophosphoglycerol, n-C14:0) (rxn08846), EC 3.1.1.5
   H2O + 2-Acyl-sn-glycero-3-phosphoglycerol tetradecanoyl → H+ + Glycerophosphoglycerol + Myristic acid  (cytosol)

356. Lysophospholipase L2 (2-acylglycerophosphoglycerol, n-C14:1) (rxn08847), EC 3.1.1.5
   H2O + 2-Acyl-sn-glycero-3-phosphoglycerol tetradec-7-enoyl → H+ + Glycerophosphoglycerol + tetradecenoate  (cytosol)

357. Lysophospholipase L2 (2-acylglycerophosphoglycerol, n-C16:0) (rxn08848), EC 3.1.1.5
   H2O + 2-Acyl-sn-glycero-3-phosphoglycerol hexadecanoyl → H+ + Palmitate + Glycerophosphoglycerol  (cytosol)

358. Lysophospholipase L2 (2-acylglycerophosphoglycerol, n-C16:1) (rxn08849), EC 3.1.1.5
   H2O + 2-Acyl-sn-glycero-3-phosphoglycerol hexadec-9-enoyl → H+ + Glycerophosphoglycerol + hexadecenoate  (cytosol)

359. Lysophospholipase L2 (2-acylglycerophosphoglycerol, n-C18:0) (rxn08850), EC 3.1.1.5
   H2O + 2-Acyl-sn-glycero-3-phosphoglycerol octadecanoyl → H+ + ocdca + Glycerophosphoglycerol  (cytosol)

360. Lysophospholipase L2 (2-acylglycerophosphoglycerol, n-C18:1) (rxn08851), EC 3.1.1.5
   H2O + 2-Acyl-sn-glycero-3-phosphoglycerol octadec-11-enoyl → H+ + Glycerophosphoglycerol + octadecenoate  (cytosol)

361. Lysyl-tRNA synthetase (rxn08857), EC 6.1.1.6
   ATP + L-Lysine + H+ + tRNA(Lys) → PPi + AMP + L-Lysine-tRNA (Lys)  (cytosol)

362. murein L,D-carboxypeptidase (murein5px4p) (periplasm) (rxn08926), EC 3.4.17.13
   H2O + two disacharide linked murein units, pentapeptide crosslinked tetrapeptide (A2pm->D-ala) (middle of chain) ⇌ Ala-Ala + two disacharide linked murein units, tripeptide crosslinked tetrapeptide (A2pm->D-ala) (middle of chain)  (cytosol)

363. murein L,D-carboxypeptidase (murein5p5p) (periplasm) (rxn08928), EC 3.4.17.13
   H2O + two linked disacharide pentapeptide murein units (uncrosslinked, middle of chain) ⇌ Ala-Ala + two linked disacharide pentapeptide and tripeptide murein units (uncrosslinked, middle of chain)  (cytosol)

364. 5'-nucleotidase (dIMP) (rxn09010), EC 3.1.3.5
   H2O + dIMP → Phosphate + H+ + Deoxyinosine  (cytosol)

365. Nucleoside triphosphate tripolyhydrolase (rxn09016), EC 3.1.5.1
   H2O + GTP → H+ + Guanosine + Triphosphate  (cytosol)

366. phosphoadenylyl-sulfate reductase (glutaredoxin) (rxn09069), EC 1.8.4.8
   3-phosphoadenylylsulfate + glutaredoxin (reduced) → Adenosine 3-5-bisphosphate + Sulfite + glutaredoxin (oxidized)  (cytosol)

367. Adenosine 3',5'-bisphosphate 3'(2')-phosphohydrolase (rxn00137), EC 3.1.3.7
   H2O + Adenosine 3-5-bisphosphate → Phosphate + AMP + H+  (cytosol)

368. polyphosphate kinase (rxn09176), EC 2.7.4.1
   ATP + Phosphate + H+ ⇌ ADP + PPi  (cytosol)

369. UDP-N-acetyl-D-glucosamine pyrophosphohydrolase (periplasm) (rxn09341), EC 3.6.1.45
   H2O + UDP-N-acetylglucosamine → UMP + N-Acetyl-D-glucosamine1-phosphate  (cytosol)

370. N-acetyl-D-glucosamine 1-phosphatase (periplasm) (rxn08038), EC 3.1.3.10
   H2O + N-Acetyl-D-glucosamine1-phosphate → Phosphate + H+ + N-Acetyl-D-glucosamine  (cytosol)

371. UDPgalactose pyrophosphohydrolase (rxn09348), EC 3.6.1.45
   H2O + UDP-galactose → UMP + D-Galactose 1-phosphate  (cytosol)

372. UDP-D-glucuronate pyrophosphohydrolase (periplasm) (rxn09355), EC 3.6.1.45
   H2O + UDPglucuronate → UMP + D-Glucuronate 1-phosphate  (cytosol)

373. 1,4-alpha-glucan branching enzyme (rxn09399), EC 2.4.1.18
   Amylose ⇌ Glycogen  (cytosol)

374. cpd00155 phosphorylase (rxn05740), EC 2.4.1.1
   Phosphate + H+ + Glycogen ⇌ Glucose-1-phosphate + glycogen(n-1)  (cytosol)

375. glycogen phosphorylase (rxn10363), EC 2.4.1.1
   Phosphate + H+ + branching glycogen ⇌ Glucose-1-phosphate + glycogen(n-1)branch  (cytosol)

376. glycogen synthase (ADPGlc) (rxn08615), EC 2.4.1.21
   ADPglucose + glycogen(n-1) ⇌ ADP + Glycogen  (cytosol)

377. 1,4-alpha-glucan branching enzyme (glycogen -> bglycogen) (rxn08605), EC 2.4.1.18
   Glycogen ⇌ branching glycogen  (cytosol)

378. glycogen synthase (UDPGlc) (rxn09398), EC 2.4.1.11
   UDP-glucose + glycogen(n-1) ⇌ UDP + Glycogen  (cytosol)

379. glutamate-5-semialdehyde dehydrogenase (rxn09412), EC 1.2.1.41
   NADH + L-Glutamyl 5-phosphate ⇌ NAD + Phosphate + L-Glutamate5-semialdehyde  (cytosol)

380. fatty-acid--CoA ligase (n-C26:0), peroxisomal (rxn09445), EC 6.2.1.3
   ATP + CoA + H+ + hexacosanoate → PPi + AMP + Hexacosanoyl-CoA  (cytosol)

381. fatty-acid--CoA ligase (n-C24:0), peroxisomal (rxn09446), EC 6.2.1.3
   ATP + CoA + H+ + tetracosanoate → PPi + AMP + Lignoceroyl-CoA  (cytosol)

382. fatty-acid--CoA ligase (octadecynoate) (rxn09447), EC 6.2.1.3
   ATP + CoA + H+ + octadecynoate → PPi + AMP + Octadecynoyl-CoA  (cytosol)

383. 3-hydroxyacyl-CoA dehydratase (3-hydroxyhexacosyl-CoA), peroxisomal (rxn09473), EC 4.2.1.17
   H2O + trans-Hexacos-2-enoyl-CoA ⇌ (S)-3-Hydroxyhexacosyl-CoA  (cytosol)

384. NADH dehydrogenase, mitochondrial (rxn09523), EC 1.6.99.3
   NADH + H+ + Ubiquinone-6 → NAD + Ubiquinol-6  (cytosol)

385. biotin synthase (rxn09531), EC 2.8.1.6
   S + Dethiobiotin → 2 H+ + BIOT  (cytosol)

386. 4-amino-5-hydroxymethyl-2-methylpyrimidine synthetase (rxn09633)
   AIR → Phosphate + Glycolaldehyde + Toxopyrimidine  (cytosol)

387. cytosine 5-methyltransferase (rxn09888), EC 2.1.1.37
   S-Adenosyl-L-methionine + Cytosine → S-Adenosyl-homocysteine + H+ + 5-Methylcytosine  (cytosol)

388. dihydroxy-acid dehydratase (2,3-dihydroxy-3-methylpentanoate) (rxn09889), EC 4.2.1.9
   2,3-Dihydroxy-3-methylvalerate → H2O + (R)-2-Oxo-3-methylpentanoate  (cytosol)

389. alpha-amylase (rxn09952), EC 3.2.1.1
   Starch ⇌ Dextrin  (cytosol)

390. alpha-N-arabinofuranosidase (rxn09988), EC 3.2.1.55
   2 H2O + Arabinan ⇌ 3 L-Arabinose  (cytosol)

391. xylan 1,4-beta-xylosidase (rxn09995), EC 3.2.1.37
   H2O + 1,4-beta-D-Xylan ⇌ Xylose  (cytosol)

392. fatty-acid--CoA ligase (Iso-C16:1) (rxn10019), EC 6.2.1.3
   ATP + CoA + Fatty acid (Iso-C16:1) → PPi + AMP + Iso-C16:1 CoA  (cytosol)

393. fatty-acid--CoA ligase (anteiso-C17:1) (rxn10020), EC 6.2.1.3
   ATP + CoA + Fatty acid (Anteiso-C17:1) → PPi + AMP + Anteiso-C17:1 CoA  (cytosol)

394. fatty-acid--CoA ligase (Iso-C17:1) (rxn10021), EC 6.2.1.3
   ATP + CoA + Fatty acid (Iso-C17:1) → PPi + AMP + Iso-C17:1 CoA  (cytosol)

395. dCMP deaminase (CMP) (rxn10054), EC 3.5.4.12
   H2O + CMP + H+ → NH3 + UMP  (cytosol)

396. NAD kinase (GTP) (rxn10056), EC 2.7.1.23
   NAD + GTP → NADP + GDP  (cytosol)

397. NAD kinase (dGTP) (rxn10058), EC 2.7.1.23
   NAD + dGTP → NADP + dGDP  (cytosol)

398. NAD kinase (dTTP) (rxn10060), EC 2.7.1.23
   NAD + TTP → NADP + dTDP  (cytosol)

399. cob(I)alamin adenosyltransferase (rxn10091), EC 2.5.1.17
   H2O + ATP + Cbl ⇌ Phosphate + PPi + Calomide  (cytosol)

400. Phosphatidylglycerol phosphate phosphatase (Ecoli) (rxn10107), EC 3.1.3.27
   H2O + Phosphatidylglycerophosphate → Phosphate + H+ + Phospatidylglycerol (Ecoli)  (cytosol)

401. CDP-glycerol:poly(glycerophosphate) glycerophosphotransferase (rxn10192), EC 2.7.8.12
   45 CDPglycerol + N-Acetyl-beta-D-mannosaminyl-1,4-N-acetyl-D- glucosaminyldiphosphoundecaprenol → 45 CMP + Prenol-45n teichoic acid  (cytosol)

402. Poly(glycerol-phosphate) alpha-glucosyltransferase (rxn10193), EC 2.4.1.52
   45 UDP-glucose + Prenol-45n teichoic acid → 45 UDP + Prenol-45n teichoic acid-glucose substituted  (cytosol)

403. isoheptadecanoyl-Diacylglycerol kinase (rxn10253), EC 2.7.1.107
   ATP + 1,2-Diisoheptadecanoyl-sn-glycerol → ADP + 1,2-diisoheptadecanoyl-sn-glycerol 3-phosphate  (cytosol)

404. anteisoheptadecanoyl-Diacylglycerol kinase (rxn10254), EC 2.7.1.107
   ATP + 1,2-Dianteisoheptadecanoyl-sn-glycerol → ADP + 1,2-dianteisoheptadecanoyl-sn-glycerol 3-phosphate  (cytosol)

405. isotetradecanoyl-Diacylglycerol kinase (rxn10255), EC 2.7.1.107
   ATP + 1,2-Diisotetradecanoyl-sn-glycerol → ADP + 1,2-diisotetradecanoyl-sn-glycerol 3-phosphate  (cytosol)

406. isopentadecanoyl-Diacylglycerol kinase (rxn10256), EC 2.7.1.107
   ATP + 1,2-Diisopentadecanoyl-sn-glycerol → ADP + 1,2-diisopentadecanoyl-sn-glycerol 3-phosphate  (cytosol)

407. anteisopentadecanoyl-Diacylglycerol kinase (rxn10257), EC 2.7.1.107
   ATP + 1,2-Dianteisopentadecanoyl-sn-glycerol → ADP + 1,2-dianteisopentadecanoyl-sn-glycerol 3-phosphate  (cytosol)

408. isohexadecanoyl-Diacylglycerol kinase (rxn10258), EC 2.7.1.107
   ATP + 1,2-Diisohexadecanoyl-sn-glycerol → ADP + 1,2-diisohexadecanoyl-sn-glycerol 3-phosphate  (cytosol)

409. palmitoyl-lipoteichoic acid synthesis (n=24), linked, unsubstituted (rxn10289), EC 2.7.8.12
   24 CDPglycerol + Diglucosyl-1,2 dipalmitoylglycerol → 24 CMP + Palmitoyllipoteichoic acid (n=24), linked, unsubstituted  (cytosol)

410. palmitoyl-lipoteichoic acid synthesis (n=24), linked, glucose substituted (rxn10298), EC 2.4.1.52
   24 UDP-glucose + Palmitoyllipoteichoic acid (n=24), linked, unsubstituted → 24 UDP + Palmitoyllipoteichoic acid (n=24), linked, glucose substituted  (cytosol)

411. myristoyl-lipoteichoic acid synthesis (n=24), linked, unsubstituted (rxn10290), EC 2.7.8.12
   24 CDPglycerol + Diglucosyl-1,2 dimyristoylglycerol → 24 CMP + Myristoyllipoteichoic acid (n=24), linked, unsubstituted  (cytosol)

412. myristoyl-lipoteichoic acid synthesis (n=24), linked, glucose substituted (rxn10299), EC 2.4.1.52
   24 UDP-glucose + Myristoyllipoteichoic acid (n=24), linked, unsubstituted → 24 UDP + Myristoyllipoteichoic acid (n=24), linked, glucose substituted  (cytosol)

413. stearoyl-lipoteichoic acid synthesis (n=24), linked, unsubstituted (rxn10291), EC 2.7.8.12
   24 CDPglycerol + Diglucosyl-1,2 distearoylglycerol → 24 CMP + Stearoyllipoteichoic acid (n=24), linked, unsubstituted  (cytosol)

414. stearoyl-lipoteichoic acid synthesis (n=24), linked, glucose substituted (rxn10300), EC 2.4.1.52
   24 UDP-glucose + Stearoyllipoteichoic acid (n=24), linked, unsubstituted → 24 UDP + Stearoyllipoteichoic acid (n=24), linked, glucose substituted  (cytosol)

415. isoheptadecanoyl-lipoteichoic acid synthesis (n=24), linked, unsubstituted (rxn10292), EC 2.7.8.12
   24 CDPglycerol + Diglucosyl-1,2 diisoheptadecanoylglycerol → 24 CMP + Isoheptadecanoyllipoteichoic acid (n=24), linked, unsubstituted  (cytosol)

416. isoheptadecanoyl-lipoteichoic acid synthesis (n=24), linked, glucose substituted (rxn10301), EC 2.4.1.52
   24 UDP-glucose + Isoheptadecanoyllipoteichoic acid (n=24), linked, unsubstituted → 24 UDP + Isoheptadecanoyllipoteichoic acid (n=24), linked, glucose substituted  (cytosol)

417. anteisoheptadecanoyl-lipoteichoic acid synthesis (n=24), linked, unsubstituted (rxn10293), EC 2.7.8.12
   24 CDPglycerol + Diglucosyl-1,2 dianteisoheptadecanoylglycerol → 24 CMP + Anteisoheptadecanoyllipoteichoic acid (n=24), linked, unsubstituted  (cytosol)

418. anteisoheptadecanoyl-lipoteichoic acid synthesis (n=24), linked, glucose substituted (rxn10302), EC 2.4.1.52
   24 UDP-glucose + Anteisoheptadecanoyllipoteichoic acid (n=24), linked, unsubstituted → 24 UDP + Anteisoheptadecanoyllipoteichoic acid (n=24), linked, glucose substituted  (cytosol)

419. isotetradecanoyl-lipoteichoic acid synthesis (n=24), linked, unsubstituted (rxn10294), EC 2.7.8.12
   24 CDPglycerol + Diglucosyl-1,2 diisotetradecanoylglycerol → 24 CMP + Isotetradecanoyllipoteichoic acid (n=24), linked, unsubstituted  (cytosol)

420. isotetradecanoyl-lipoteichoic acid synthesis (n=24), linked, glucose substituted (rxn10303), EC 2.4.1.52
   24 UDP-glucose + Isotetradecanoyllipoteichoic acid (n=24), linked, unsubstituted → 24 UDP + Isotetradecanoyllipoteichoic acid (n=24), linked, glucose substituted  (cytosol)

421. isopentadecanoyl-lipoteichoic acid synthesis (n=24), linked, unsubstituted (rxn10295), EC 2.7.8.12
   24 CDPglycerol + Diglucosyl-1,2 diisopentadecanoylglycerol → 24 CMP + Isopentadecanoyllipoteichoic acid (n=24), linked, unsubstituted  (cytosol)

422. isopentadecanoyl-lipoteichoic acid synthesis (n=24), linked, glucose substituted (rxn10304), EC 2.4.1.52
   24 UDP-glucose + Isopentadecanoyllipoteichoic acid (n=24), linked, unsubstituted → 24 UDP + Isopentadecanoyllipoteichoic acid (n=24), linked, glucose substituted  (cytosol)

423. anteisopentadecanoyl-lipoteichoic acid synthesis (n=24), linked, unsubstituted (rxn10296), EC 2.7.8.12
   24 CDPglycerol + Diglucosyl-1,2 dianteisopentadecanoylglycerol → 24 CMP + Anteisopentadecanoyllipoteichoic acid (n=24), linked, unsubstituted  (cytosol)

424. anteisopentadecanoyl-lipoteichoic acid synthesis (n=24), linked, glucose substituted (rxn10305), EC 2.4.1.52
   24 UDP-glucose + Anteisopentadecanoyllipoteichoic acid (n=24), linked, unsubstituted → 24 UDP + Anteisopentadecanoyllipoteichoic acid (n=24), linked, glucose substituted  (cytosol)

425. isohexadecanoyl-lipoteichoic acid synthesis (n=24), linked, unsubstituted (rxn10297), EC 2.7.8.12
   24 CDPglycerol + Diglucosyl-1,2 diisohexadecanoylglycerol → 24 CMP + Isohexadecanoyllipoteichoic acid (n=24), linked, unsubstituted  (cytosol)

426. isohexadecanoyl-lipoteichoic acid synthesis (n=24), linked, glucose substituted (rxn10306), EC 2.4.1.52
   24 UDP-glucose + Isohexadecanoyllipoteichoic acid (n=24), linked, unsubstituted → 24 UDP + Isohexadecanoyllipoteichoic acid (n=24), linked, glucose substituted  (cytosol)

427. fatty-acid--CoA ligase (Iso-C14:0) (rxn10404), EC 6.2.1.3
   ATP + CoA + H+ + fa1 → PPi + AMP + Iso-C14:0 CoA  (cytosol)

428. fatty-acid--CoA ligase (anteiso-C15:0) (rxn10405), EC 6.2.1.3
   ATP + CoA + H+ + fa4 → PPi + AMP + Anteiso-C15:0 CoA  (cytosol)

429. fatty-acid--CoA ligase (Iso-C15:0) (rxn10406), EC 6.2.1.3
   ATP + CoA + H+ + fa3 → PPi + AMP + Iso-C15:0 CoA  (cytosol)

430. fatty-acid--CoA ligase (Iso-C16:0) (rxn10407), EC 6.2.1.3
   ATP + CoA + H+ + fa6 → PPi + AMP + Iso-C16:0 CoA  (cytosol)

431. fatty-acid--CoA ligase (anteiso-C17:0) (rxn10408), EC 6.2.1.3
   ATP + CoA + H+ + fa12 → PPi + AMP + Anteiso-C17:0 CoA  (cytosol)

432. fatty-acid--CoA ligase (Iso-C17:0) (rxn10409), EC 6.2.1.3
   ATP + CoA + H+ + fa11 → PPi + AMP + Iso-C17:0 CoA  (cytosol)

433. S-Adenosyl-L-methionine:tRNA (guanine-N1-)-methyltransferase (rxn11548), EC 2.1.1.31
   S-Adenosyl-L-methionine + tRNA guanine → S-Adenosyl-homocysteine + H+ + tRNA containing N1-methylguanine  (cytosol)

434. S-Adenosyl-L-methionine:tRNA (guanine-N7-)-methyltransferase (rxn11550), EC 2.1.1.33
   S-Adenosyl-L-methionine + tRNA guanine → S-Adenosyl-homocysteine + tRNA containing N7-methylguanine  (cytosol)

435. 4-(phosphonooxy)threonine:NAD oxidoreductase (rxn11663), EC 1.1.1.262
   NAD + 4-(Phosphonooxy)-threonine ⇌ NADH + CO2 + 3-Amino-2-oxopropyl phosphate  (cytosol)

436. ferrochelatase (rxn12218)
   Fe2+ + Protoporphyrin ⇌ Heme + 2 H+  (cytosol)

437. adenine phosphoribosyltransferase (rxn12778), EC 2.4.2.7
   PPi + AICAR ⇌ PRPP + C04051  (cytosol)

438. Gly-Cys aminopeptidase (rxn12844), EC 3.4.11.2
   H2O + Gly-Cys → Glycine + L-Cysteine  (cytosol)

439. Gly-Leu aminopeptidase (rxn12845), EC 3.4.11.2
   H2O + Gly-Leu → Glycine + L-Leucine  (cytosol)

440. Gly-Phe aminopeptidase (rxn12846), EC 3.4.11.2
   H2O + Gly-Phe → Glycine + L-Phenylalanine  (cytosol)

441. Gly-Try aminopeptidase (rxn12847), EC 3.4.11.2
   H2O + Gly-Tyr → Glycine + L-Tyrosine  (cytosol)

442. 3-Hydroxybutyryl-CoA-hydratase (rxn13420)
   H2O + Crotonyl-CoA ⇌ 3-Hydroxybutyryl-CoA  (cytosol)

443. 3-Hydroxybutyryl-CoA-reductase (rxn13421)
   NAD + 3-Hydroxybutyryl-CoA ⇌ NADH + H+ + Acetoacetyl-CoA  (cytosol)

444. NADH dehydrogenase (methylmenaquinone7 & no proton) (rxn13728), EC 1.6.99.3
   NADH + H+ + methylmenaquinone 7 → NAD + methymenaquinol 7  (cytosol)

445. Peptidoglycan subunit synthesis (rxn13936)
   2 Undecaprenyl-diphospho-N-acetylmuramoyl--N-acetylglucosamine-L-ala-D-glu-meso-2-6-diaminopimeloyl-D-ala-D-ala → 2 H+ + 2 Bactoprenyl diphosphate + two linked disacharide pentapeptide murein units (uncrosslinked, middle of chain)  (cytosol)

446. ATP:N-acetyl-D-hexosamine 1-phosphotransferase (rxn14093), EC 2.7.1.162
   ATP + N-Acetyl-D-hexosamine ⇌ ADP + N-Acetyl-alpha-D-hexosamine 1-phosphate  (cytosol)

447. [enzyme]-S-sulfanylcysteine:tRNA-uridine sulfurtransferase(ATP-hydrolysing) (rxn14132), EC 2.8.1.4
   ATP + tRNA uridine + C15812 ⇌ PPi + AMP + C15811 + tRNA containing s2U  (cytosol)

448. N-acyl-L-homoserine-lactone lactonohydrolase (rxn14399), EC 3.1.1.81
   H2O + N-Acyl-L-homoserine lactone ⇌ N-Acyl-L-homoserine  (cytosol)

449. ATP:[protein]-L-tyrosine O-phosphotransferase (receptor-type) (rxn06181), EC 2.7.10.1, 2.7.10.2, 2.7.12.1, 2.7.12.2
   ATP + Protein tyrosine → ADP + Protein tyrosine phosphate  (cytosol)

450. Protein-tyrosine-phosphate phosphohydrolase (rxn06182), EC 3.1.3.48
   H2O + Protein tyrosine phosphate → Phosphate + H+ + Protein tyrosine  (cytosol)